Sporosarcina_sp_MAG_02_testmultiplegenomes (TheMEMOLab/SalmonMicrobialGenomeAtlas_SMGA): Exchange and demand reactions
Organism: an organism or community that the file does not name
4 reactions.

Boundary reactions, extracellular space, both ways: Methane; Ectoine; Enterochelin; Fe-enterobactin.